One subsystem of AGORA2 Streptococcus agalactiae GB00904, a genome-scale metabolic model of Streptococcus agalactiae GB00904, version 2.01: 10 reactions and 18 genes.

1. tRNA uracil 4-sulfurtransferase
   Adenylyl-[ThiS protein] + S-sulfanylcysteine-[IscS protein] + NADPH ⇌ AMP + HS-[IscS protein] + NADP+ + Thiocarboxy-[ThiS protein]  (cytosol)
   Genes: 1154945.3.1776_21.peg

2. thiazole phosphate synthesis
   ATP + L-cysteine + 1-deoxy-D-xylulose 5-phosphate + L-tyrosine → 4-Hydroxy-benzyl alcohol + 4-Methyl-5-(2-phosphoethyl)-thiazole + L-alanine + AMP + CO2 + H2O + H+ + Diphosphate  (cytosol)
   Genes: unknown genes and (WP_000173341.1 or WP_000639600.1 or WP_000863499.1 or WP_000638895.1 or SAG0354_RS121150)
   MetaNetX MNXR69971

3. thiamine-phosphate diphosphorylase, EC 2.5.1.3
   2-Methyl-4-amino-5-hydroxymethylpyrimidine diphosphate + 4-Methyl-5-(2-phosphoethyl)-thiazole + H+ → Diphosphate + Thiamin monophosphate  (cytosol)
   Genes: SAG0354_RS111910
   MetaNetX MNXR55960

4. thiamine-phosphate kinase, EC 2.7.4.16
   ATP + Thiamin monophosphate → ADP + Thiamine diphosphate  (cytosol)
   Genes: WP_000241525.1 or SAG0354_RS113050

5. Thiamine-phosphate diphosphorylase
   2-Methyl-4-amino-5-hydroxymethylpyrimidine diphosphate + 4-Methyl-5-[2-(phosphonooxy)ethyl]-1,3-thiazole-2-carboxylate + 2 H+ ⇌ CO2 + Diphosphate + Thiamin monophosphate  (cytosol)
   Genes: 1154945.3.2065_5.peg

6. Thiamin Pyrophosphokinase (Ec 2.7.6.2)
   ATP + Thiamin → AMP + H+ + Thiamine diphosphate  (cytosol)
   Genes: SAG0354_RS117320
   KEGG R00619; MetaNetX MNXR104886

7. thiaminase, EC 3.5.99.2
   H2O + Thiamin → 4-Amino-5-hydroxymethyl-2-methylpyrimidine + 4-Methyl-5-(2-hydroxyethyl)-thiazole + H+  (cytosol)
   Genes: SAG0354_RS0111450 or (WP_001263956.1 or SAG0354_RS112110)
   MetaNetX MNXR5106

8. hydroxymethylpyrimidine kinase (ATP), EC 2.7.1.49
   4-Amino-5-hydroxymethyl-2-methylpyrimidine + ATP → 4-Amino-2-methyl-5-phosphomethylpyrimidine + ADP + H+  (cytosol)
   Genes: SAG0354_RS111920
   MetaNetX MNXR2985

9. phosphomethylpyrimidine kinase, EC 2.7.4.7
   4-Amino-2-methyl-5-phosphomethylpyrimidine + ATP → 2-Methyl-4-amino-5-hydroxymethylpyrimidine diphosphate + ADP  (cytosol)
   Genes: 1154945.3.2063_18.peg
   MetaNetX MNXR69768

10. hydroxyethylthiazole kinase, EC 2.7.1.50
   4-Methyl-5-(2-hydroxyethyl)-thiazole + ATP → 4-Methyl-5-(2-phosphoethyl)-thiazole + ADP + H+  (cytosol)
   Genes: WP_000280417.1 or SAG0354_RS111915
   MetaNetX MNXR2946

Genes: WP_000280417.1, SAG0354_RS111915, SAG0354_RS111920, 1154945.3.2063_18.peg, 1154945.3.1776_21.peg, WP_000173341.1, WP_000639600.1, WP_000863499.1, WP_000638895.1, SAG0354_RS121150, SAG0354_RS117320, SAG0354_RS0111450, WP_001263956.1, SAG0354_RS112110, WP_000241525.1, SAG0354_RS113050, SAG0354_RS111910, 1154945.3.2065_5.peg

Subsystem: Thiamine metabolism